A KEGG organism pathway
Organism: Achromobacter sp. E1 (Prokaryotes > Bacteria > Betaproteobacteria > Achromobacter)
Projected from a reference pathway through KEGG orthologs, so not all of it need apply to this organism.
Only part of this genome's gene assignments is listed here. (part 2 of 5)

Reaction sequence 9 (genes listed for only part of it)
5) (2S,3R)-3-Hydroxybutane-1,2,3-tricarboxylate <=> Succinate. (2S,3R)-3-Hydroxybutane-1,2,3-tricarboxylate <=> Pyruvate + Succinate (R00409, EC 4.1.3.30). Catalysed by isocitrate/methylisocitrate lyase: aceA (V6V88_17740); methylisocitrate lyase: prpB (V6V88_06670).
6) Succinate <=> Fumarate. Quinone + Succinate <=> Hydroquinone + Fumarate (R02164, EC 1.3.5.1). Catalysed by succinate dehydrogenase flavoprotein subunit: sdhA (V6V88_06695); succinate dehydrogenase cytochrome b subunit: sdhC (V6V88_06685); succinate dehydrogenase membrane anchor subunit: sdhD (V6V88_06690).
7) Fumarate <=> (S)-Malate. (S)-Malate <=> Fumarate + H2O (R01082, EC 4.2.1.2). Catalysed by fumarate hydratase, class II: fumC (V6V88_04405).
8) (S)-Malate <=> Oxaloacetate. Reaction R00342 or R00361.

Reaction sequence 10 (genes listed for only part of it)
1) Phosphoenolpyruvate + D-Erythrose 4-phosphate <=> 2-Dehydro-3-deoxy-D-arabino-heptonate 7-phosphate. Phosphoenolpyruvate + D-Erythrose 4-phosphate + H2O <=> 2-Dehydro-3-deoxy-D-arabino-heptonate 7-phosphate + Orthophosphate (R01826, EC 2.5.1.54). Catalysed by 3-deoxy-7-phosphoheptulonate synthase: aroG (V6V88_07885).
2) 2-Dehydro-3-deoxy-D-arabino-heptonate 7-phosphate <=> 3-Dehydroquinate. 2-Dehydro-3-deoxy-D-arabino-heptonate 7-phosphate <=> 3-Dehydroquinate + Orthophosphate (R03083, EC 4.2.3.4). Catalysed by 3-dehydroquinate synthase: aroB (V6V88_27000).
3) 3-Dehydroquinate <=> 3-Dehydroshikimate. 3-Dehydroquinate <=> 3-Dehydroshikimate + H2O (R03084, EC 4.2.1.10). Catalysed by 3-dehydroquinate dehydratase II: aroQ (V6V88_02665).
4) 3-Dehydroshikimate <=> Shikimate. Shikimate + NADP+ <=> 3-Dehydroshikimate + NADPH + H+ (R02413, EC 1.1.1.25). Catalysed by shikimate dehydrogenase: aroE (V6V88_02610).
5) Shikimate <=> Shikimate 3-phosphate. Reaction R02412.
6) Shikimate 3-phosphate <=> 5-O-(1-Carboxyvinyl)-3-phosphoshikimate. Phosphoenolpyruvate + Shikimate 3-phosphate <=> Orthophosphate + 5-O-(1-Carboxyvinyl)-3-phosphoshikimate (R03460, EC 2.5.1.19). Catalysed by 3-phosphoshikimate 1-carboxyvinyltransferase: aroA (V6V88_07100).
7) 5-O-(1-Carboxyvinyl)-3-phosphoshikimate <=> Chorismate. 5-O-(1-Carboxyvinyl)-3-phosphoshikimate <=> Chorismate + Orthophosphate (R01714, EC 4.2.3.5). Catalysed by chorismate synthase: aroC (V6V88_09010).

Reaction sequence 11 (genes listed for only part of it)
1) Oxaloacetate <=> Phosphoenolpyruvate. Reaction R00431 or R00726 or R00341.
2) Phosphoenolpyruvate <=> 2-Phospho-D-glycerate. 2-Phospho-D-glycerate <=> Phosphoenolpyruvate + H2O (R00658, EC 4.2.1.11). Catalysed by enolase 1/2/3: eno (V6V88_06600).
3) 2-Phospho-D-glycerate <=> 3-Phospho-D-glycerate (R01518, EC 5.4.2.11). Catalysed by 2,3-bisphosphoglycerate-dependent phosphoglycerate mutase: gpmA (V6V88_25700); 2,3-bisphosphoglycerate-dependent phosphoglycerate mutase: V6V88_20530.
4) 3-Phospho-D-glycerate <=> 3-Phospho-D-glyceroyl phosphate. Reaction R01512.
5) 3-Phospho-D-glyceroyl phosphate <=> D-Glyceraldehyde 3-phosphate. D-Glyceraldehyde 3-phosphate + Orthophosphate + NAD+ <=> 3-Phospho-D-glyceroyl phosphate + NADH + H+ (R01061, EC 1.2.1.12). Catalysed by glyceraldehyde 3-phosphate dehydrogenase (phosphorylating): gap (V6V88_20995).
6) D-Glyceraldehyde 3-phosphate <=> Glycerone phosphate (R01015, EC 5.3.1.1). Catalysed by triosephosphate isomerase (TIM): tpiA (V6V88_05510).
7) Glycerone phosphate + D-Glyceraldehyde 3-phosphate <=> D-Fructose 1,6-bisphosphate. D-Fructose 1,6-bisphosphate <=> Glycerone phosphate + D-Glyceraldehyde 3-phosphate (R01068, EC 4.1.2.13). Catalysed by fructose-bisphosphate aldolase, class II: fba (V6V88_20830).
8) D-Fructose 1,6-bisphosphate <=> D-Fructose 6-phosphate. D-Fructose 1,6-bisphosphate + H2O <=> D-Fructose 6-phosphate + Orthophosphate (R00762, EC 3.1.3.11). Catalysed by fructose-1,6-bisphosphatase I: V6V88_07860.

Reaction sequence 12 (genes listed for only part of it)
1) D-Fructose 6-phosphate <=> D-Glucosamine 6-phosphate. L-Glutamine + D-Fructose 6-phosphate <=> L-Glutamate + D-Glucosamine 6-phosphate (R00768, EC 2.6.1.16). Catalysed by glutamine---fructose-6-phosphate transaminase (isomerizing): glmS (V6V88_01090).
2) D-Glucosamine 6-phosphate <=> alpha-D-Glucosamine 1-phosphate. alpha-D-Glucosamine 1-phosphate <=> D-Glucosamine 6-phosphate (R02060, EC 5.4.2.10). Catalysed by phosphoglucosamine mutase: glmM (V6V88_20470).
3) alpha-D-Glucosamine 1-phosphate <=> N-Acetyl-alpha-D-glucosamine 1-phosphate. Acetyl-CoA + alpha-D-Glucosamine 1-phosphate <=> CoA + N-Acetyl-alpha-D-glucosamine 1-phosphate (R05332, EC 2.3.1.157). Catalysed by bifunctional UDP-N-acetylglucosamine pyrophosphorylase / glucosamine-1-phosphate N-acetyltransferase: glmU (V6V88_01060).
4) N-Acetyl-alpha-D-glucosamine 1-phosphate <=> UDP-N-acetyl-alpha-D-glucosamine. UTP + N-Acetyl-alpha-D-glucosamine 1-phosphate <=> Diphosphate + UDP-N-acetyl-alpha-D-glucosamine (R00416, EC 2.7.7.23). Catalysed by bifunctional UDP-N-acetylglucosamine pyrophosphorylase / glucosamine-1-phosphate N-acetyltransferase: glmU.
5) UDP-N-acetyl-alpha-D-glucosamine <=> UDP-N-acetyl-3-(1-carboxyvinyl)-D-glucosamine. Reaction R00660.
6) UDP-N-acetyl-3-(1-carboxyvinyl)-D-glucosamine <=> UDP-N-acetylmuramate. UDP-N-acetylmuramate + NAD+ <=> UDP-N-acetyl-3-(1-carboxyvinyl)-D-glucosamine + NADH + H+ (R03191, EC 1.3.1.98). Catalysed by UDP-N-acetylmuramate dehydrogenase: murB (V6V88_04960). Alternatively: UDP-N-acetylmuramate + NADP+ <=> UDP-N-acetyl-3-(1-carboxyvinyl)-D-glucosamine + NADPH + H+ (R03192, EC 1.3.1.98). Catalysed by UDP-N-acetylmuramate dehydrogenase: murB.

Reaction sequence 13
1) IMP <=> Xanthosine 5'-phosphate. IMP + NAD+ + H2O <=> Xanthosine 5'-phosphate + NADH + H+ (R01130, EC 1.1.1.205). Catalysed by IMP dehydrogenase: guaB (V6V88_15410).
2) Xanthosine 5'-phosphate <=> GMP. ATP + Xanthosine 5'-phosphate + Ammonia <=> AMP + Diphosphate + GMP (R01230, EC 6.3.5.2). Catalysed by GMP synthase (glutamine-hydrolysing): V6V88_19325. Alternatively: ATP + Xanthosine 5'-phosphate + L-Glutamine + H2O <=> AMP + Diphosphate + GMP + L-Glutamate (R01231, EC 6.3.5.2). Catalysed by GMP synthase (glutamine-hydrolysing): V6V88_19325.
3) GMP <=> GDP. ATP + GMP <=> ADP + GDP (R00332, EC 2.7.4.8). Catalysed by guanylate kinase: gmk (V6V88_12960).
4) GDP <=> GTP. ATP + GDP <=> ADP + GTP (R00330, EC 2.7.4.6). Catalysed by nucleoside-diphosphate kinase: ndk (V6V88_08795).

Reaction sequence 14 (genes listed for only part of it)
1) L-Histidine <=> Urocanate. L-Histidine <=> Urocanate + Ammonia (R01168, EC 4.3.1.3). Catalysed by histidine ammonia-lyase: hutH (V6V88_19385).
2) Urocanate <=> 4-Imidazolone-5-propanoate. 4-Imidazolone-5-propanoate <=> Urocanate + H2O (R02914, EC 4.2.1.49). Catalysed by urocanate hydratase: hutU (V6V88_19380).
3) 4-Imidazolone-5-propanoate <=> N-Formimino-L-glutamate. 4-Imidazolone-5-propanoate + H2O <=> N-Formimino-L-glutamate (R02288, EC 3.5.2.7). Catalysed by imidazolonepropionase: hutI (V6V88_19395).
4) N-Formimino-L-glutamate <=> N-Formyl-L-glutamate. Reaction R02286.
5) N-Formyl-L-glutamate <=> L-Glutamate. N-Formyl-L-glutamate + H2O <=> Formate + L-Glutamate (R00525, EC 3.5.1.68). Catalysed by N-formylglutamate deformylase: hutG (V6V88_10545).
Alternative to steps 4-5: N-Formimino-L-glutamate <=> L-Glutamate. N-Formimino-L-glutamate + H2O <=> L-Glutamate + Formamide (R02285, EC 3.5.3.8). Catalysed by formiminoglutamase: hutG (V6V88_11705).

Reaction sequence 15 (genes listed for only part of it)
1) Chorismate <=> 4-Hydroxybenzoate. Reaction R01302.
2) 4-Hydroxybenzoate + all-trans-Polyprenyl diphosphate <=> 4-Hydroxy-3-polyprenylbenzoate. all-trans-Polyprenyl diphosphate + 4-Hydroxybenzoate <=> 4-Hydroxy-3-polyprenylbenzoate + Diphosphate (R05000, EC 2.5.1.39). Catalysed by 4-hydroxybenzoate polyprenyltransferase: ubiA (V6V88_26845).
3) 4-Hydroxy-3-polyprenylbenzoate <=> 2-Polyprenylphenol. 2-Polyprenylphenol + CO2 <=> 4-Hydroxy-3-polyprenylbenzoate (R04985, EC 4.1.1.98). Catalysed by 4-hydroxy-3-polyprenylbenzoate decarboxylase: ubiD (V6V88_21040).
4) 2-Polyprenylphenol <=> 2-Polyprenyl-6-hydroxyphenol. Reaction R08768.
5) 2-Polyprenyl-6-hydroxyphenol <=> 2-Polyprenyl-6-methoxyphenol. 2-Polyprenyl-6-hydroxyphenol + S-Adenosyl-L-methionine <=> 2-Polyprenyl-6-methoxyphenol + S-Adenosyl-L-homocysteine (R08769, EC 2.1.1.222). Catalysed by 2-polyprenyl-6-hydroxyphenyl methylase / 3-demethylubiquinone-9 3-methyltransferase: ubiG (V6V88_07065).
6) 2-Polyprenyl-6-methoxyphenol <=> 2-Methoxy-6-all-trans-polyprenyl-1,4-benzoquinol. Reaction R12658.
7) 2-Methoxy-6-all-trans-polyprenyl-1,4-benzoquinol <=> 5-Methoxy-2-methyl-3-(all-trans-polyprenyl)benzene-1,4-diol. S-Adenosyl-L-methionine + 2-Methoxy-6-all-trans-polyprenyl-1,4-benzoquinol <=> S-Adenosyl-L-homocysteine + 5-Methoxy-2-methyl-3-(all-trans-polyprenyl)benzene-1,4-diol (R09737, EC 2.1.1.201). Catalysed by demethylmenaquinone methyltransferase / 2-methoxy-6-polyprenyl-1,4-benzoquinol methylase: ubiE (V6V88_02205).
8) 5-Methoxy-2-methyl-3-(all-trans-polyprenyl)benzene-1,4-diol <=> 3-Demethylubiquinol. Reaction R12067.
9) 3-Demethylubiquinol <=> Ubiquinol. S-Adenosyl-L-methionine + 3-Demethylubiquinol <=> S-Adenosyl-L-homocysteine + Ubiquinol (R12657, EC 2.1.1.64). Catalysed by 2-polyprenyl-6-hydroxyphenyl methylase / 3-demethylubiquinone-9 3-methyltransferase: ubiG.

Reaction sequence 16 (genes listed for only part of it)
1) Chorismate <=> Anthranilate. Chorismate + Ammonia <=> Anthranilate + Pyruvate + H2O (R00985, EC 4.1.3.27). Catalysed by anthranilate synthase component I: trpE (V6V88_01715). Alternatively: Chorismate + L-Glutamine <=> Anthranilate + Pyruvate + L-Glutamate (R00986, EC 4.1.3.27). Catalysed by anthranilate synthase component I: trpE.
2) Anthranilate <=> N-(5-Phospho-D-ribosyl)anthranilate. Reaction R01073.
3) N-(5-Phospho-D-ribosyl)anthranilate <=> 1-(2-Carboxyphenylamino)-1-deoxy-D-ribulose 5-phosphate. Reaction R03509.
4) 1-(2-Carboxyphenylamino)-1-deoxy-D-ribulose 5-phosphate <=> Indoleglycerol phosphate. 1-(2-Carboxyphenylamino)-1-deoxy-D-ribulose 5-phosphate <=> Indoleglycerol phosphate + CO2 + H2O (R03508, EC 4.1.1.48). Catalysed by indole-3-glycerol phosphate synthase: trpC (V6V88_01700).
5) Indoleglycerol phosphate <=> L-Tryptophan. L-Serine + Indoleglycerol phosphate <=> L-Tryptophan + D-Glyceraldehyde 3-phosphate + H2O (R02722, EC 4.2.1.20). Catalysed by tryptophan synthase alpha chain: trpA (V6V88_06205).

Reaction sequence 17 (genes listed for only part of it)
1) L-Glutamate <=> N-Acetyl-L-glutamate. Acetyl-CoA + L-Glutamate <=> CoA + N-Acetyl-L-glutamate (R00259, EC 2.3.1.1). Catalysed by amino-acid N-acetyltransferase: argA (V6V88_08310).
2) N-Acetyl-L-glutamate <=> N-Acetyl-L-glutamate 5-phosphate. ATP + N-Acetyl-L-glutamate <=> ADP + N-Acetyl-L-glutamate 5-phosphate (R02649, EC 2.7.2.8). Catalysed by acetylglutamate kinase: argB (V6V88_26050).
3) N-Acetyl-L-glutamate 5-phosphate <=> N-Acetyl-L-glutamate 5-semialdehyde. N-Acetyl-L-glutamate 5-semialdehyde + Orthophosphate + NADP+ <=> N-Acetyl-L-glutamate 5-phosphate + NADPH + H+ (R03443, EC 1.2.1.38). Catalysed by N-acetyl-gamma-glutamyl-phosphate reductase: argC (V6V88_02865), argC (V6V88_14320).
4) N-Acetyl-L-glutamate 5-semialdehyde <=> N-Acetylornithine. Reaction R02283.
5) N-Acetylornithine <=> L-Ornithine. N-Acetylornithine + H2O <=> Acetate + L-Ornithine (R00669, EC 3.5.1.16). Catalysed by acetylornithine deacetylase: argE (V6V88_06195).

Reaction sequence 18 (genes listed for only part of it)
1) Oxaloacetate + Acetyl-CoA <=> Citrate. Citrate + CoA <=> Acetyl-CoA + H2O + Oxaloacetate (R00351, EC 2.3.3.5). Catalysed by 2-methylcitrate synthase: prpC.
2) Citrate <=> Isocitrate. Citrate <=> cis-Aconitate + H2O (R01325, EC 4.2.1.3). Catalysed by aconitate hydratase 2 / 2-methylisocitrate dehydratase: acnB; aconitate hydratase A / 2-methylisocitrate dehydratase: acnA. Then: Isocitrate <=> cis-Aconitate + H2O (R01900, EC 4.2.1.3). Catalysed by aconitate hydratase 2 / 2-methylisocitrate dehydratase: acnB; aconitate hydratase A / 2-methylisocitrate dehydratase: acnA. Alternatively: Citrate <=> Isocitrate (R01324, EC 4.2.1.3). Catalysed by aconitate hydratase 2 / 2-methylisocitrate dehydratase: acnB; aconitate hydratase A / 2-methylisocitrate dehydratase: acnA.
3) Isocitrate <=> 2-Oxoglutarate. Reaction R01899 then R00268 or R00267 or R00709.

Reaction sequence 19 (genes listed for only part of it)
1) Pantothenate <=> D-4'-Phosphopantothenate. Reaction R03018.
2) D-4'-Phosphopantothenate <=> (R)-4'-Phosphopantothenoyl-L-cysteine. CTP + D-4'-Phosphopantothenate + L-Cysteine <=> CMP + Diphosphate + (R)-4'-Phosphopantothenoyl-L-cysteine (R04231, EC 6.3.2.5). Catalysed by phosphopantothenoylcysteine decarboxylase / phosphopantothenate---cysteine ligase: coaBC (V6V88_16330).
3) (R)-4'-Phosphopantothenoyl-L-cysteine <=> Pantetheine 4'-phosphate. (R)-4'-Phosphopantothenoyl-L-cysteine <=> Pantetheine 4'-phosphate + CO2 (R03269, EC 4.1.1.36). Catalysed by phosphopantothenoylcysteine decarboxylase / phosphopantothenate---cysteine ligase: coaBC.
4) Pantetheine 4'-phosphate <=> Dephospho-CoA. ATP + Pantetheine 4'-phosphate <=> Diphosphate + Dephospho-CoA (R03035, EC 2.7.7.3). Catalysed by pantetheine-phosphate adenylyltransferase: coaD (V6V88_23390).
5) Dephospho-CoA <=> CoA. ATP + Dephospho-CoA <=> ADP + CoA (R00130, EC 2.7.1.24). Catalysed by dephospho-CoA kinase: coaE (V6V88_02355).

Reaction sequence 20
1) Nitrate <=> Nitrite. Nitrite + Acceptor + H2O <=> Nitrate + Reduced acceptor (R00798, EC 1.7.99.-). Catalysed by nitrate reductase / nitrite oxidoreductase, beta subunit: narH (V6V88_14895); nitrate reductase gamma subunit: narI (V6V88_14885); nitrate reductase (cytochrome): napA (V6V88_10295); nitrate reductase (cytochrome), electron transfer subunit: V6V88_10290. Alternatively: Nitrate + Hydroquinone <=> Nitrite + Quinone + H2O (R09497, EC 1.7.5.1). Catalysed by nitrate reductase / nitrite oxidoreductase, beta subunit: narH; nitrate reductase gamma subunit: narI. Alternatively: 2 Ferrocytochrome + Nitrate <=> 2 Ferricytochrome + Nitrite + H2O (R03071, EC 1.9.6.1). Catalysed by nitrate reductase (cytochrome): napA.
2) Nitrite <=> Ammonia. Ammonia + 3 NAD+ + 2 H2O <=> Nitrite + 3 NADH + 3 H+ (R00787, EC 1.7.1.15). Catalysed by nitrite reductase (NADH) large subunit: nirB (V6V88_15770); nitrite reductase (NADH) small subunit: nirD (V6V88_15775).

Reaction sequence 21
1) Catechol <=> cis,cis-Muconate. Catechol + Oxygen <=> cis,cis-Muconate (R00817, EC 1.13.11.1). Catalysed by catechol 1,2-dioxygenase: catA (V6V88_22410).
2) cis,cis-Muconate <=> (S)-5-Oxo-2,5-dihydrofuran-2-acetate (R06989, EC 5.5.1.1). Catalysed by muconate cycloisomerase: V6V88_22415.
3) (S)-5-Oxo-2,5-dihydrofuran-2-acetate <=> 2-Oxo-2,3-dihydrofuran-5-acetate (R06990, EC 5.3.3.4). Catalysed by muconolactone D-isomerase: catC (V6V88_25285).
4) 2-Oxo-2,3-dihydrofuran-5-acetate <=> 3-Oxoadipate. 2-Oxo-2,3-dihydrofuran-5-acetate + H2O <=> 3-Oxoadipate (R02991, EC 3.1.1.24). Catalysed by 3-oxoadipate enol-lactonase: pcaD (V6V88_25295).

Reaction sequence 22
1) 3-Methyl-2-oxobutanoic acid + Acetyl-CoA <=> alpha-Isopropylmalate. alpha-Isopropylmalate + CoA <=> Acetyl-CoA + 3-Methyl-2-oxobutanoic acid + H2O (R01213, EC 2.3.3.13). Catalysed by 2-isopropylmalate synthase: leuA (V6V88_00615).
2) alpha-Isopropylmalate => (2R,3S)-3-Isopropylmalate. alpha-Isopropylmalate <=> 2-Isopropylmaleate + H2O (R03968, EC 4.2.1.33). Catalysed by 3-isopropylmalate/(R)-2-methylmalate dehydratase large subunit: leuC (V6V88_09060); 3-isopropylmalate/(R)-2-methylmalate dehydratase small subunit: leuD (V6V88_26425). Then: (2R,3S)-3-Isopropylmalate <=> 2-Isopropylmaleate + H2O (R04001, EC 4.2.1.33). Catalysed by 3-isopropylmalate/(R)-2-methylmalate dehydratase large subunit: leuC; 3-isopropylmalate/(R)-2-methylmalate dehydratase small subunit: leuD.
3) (2R,3S)-3-Isopropylmalate <=> 4-Methyl-2-oxopentanoate. (2R,3S)-3-Isopropylmalate + NAD+ <=> (2S)-2-Isopropyl-3-oxosuccinate + NADH + H+ (R04426, EC 1.1.1.85). Catalysed by 3-isopropylmalate dehydrogenase: leuB (V6V88_09070), V6V88_24360. Then: 4-Methyl-2-oxopentanoate + CO2 <=> (2S)-2-Isopropyl-3-oxosuccinate (R01652). Non-enzymatic.

Reaction sequence 23
1) Octanoyl-[acp] <=> [Lipoyl-carrier protein E2]-N6-octanoyl-L-lysine. Octanoyl-[acp] + Lipoyl-carrier protein E2 <=> [Lipoyl-carrier protein E2]-N6-octanoyl-L-lysine + Acyl-carrier protein (R12427, EC 2.3.1.181). Catalysed by lipoyl(octanoyl) transferase: lipB (V6V88_26605).
2) [Lipoyl-carrier protein E2]-N6-octanoyl-L-lysine <=> Enzyme N6-(dihydrolipoyl)lysine. [Lipoyl-carrier protein E2]-N6-octanoyl-L-lysine + [Fe-S] cluster scaffold protein carrying a [4Fe-4S]2+ cluster + 2 S-Adenosyl-L-methionine + 2 Reduced [2Fe-2S] ferredoxin + 8 H+ <=> Enzyme N6-(dihydrolipoyl)lysine + [Fe-S] cluster scaffold protein + 2 Hydrogen sulfide + 4 Fe2+ + 2 L-Methionine + 2 5'-Deoxyadenosine + 2 Oxidized [2Fe-2S] ferredoxin (R12423, EC 2.8.1.8). Catalysed by lipoyl synthase: lipA (V6V88_26590).
3) From the substrate of step 1: Octanoyl-[acp] <=> [Glycine cleavage system H]-N6-octanoyl-L-lysine. Octanoyl-[acp] + Glycine cleavage system H <=> [Glycine cleavage system H]-N6-octanoyl-L-lysine + Acyl-carrier protein (R12428, EC 2.3.1.181). Catalysed by lipoyl(octanoyl) transferase: lipB.
4) [Glycine cleavage system H]-N6-octanoyl-L-lysine <=> Dihydrolipoylprotein. [Glycine cleavage system H]-N6-octanoyl-L-lysine + [Fe-S] cluster scaffold protein carrying a [4Fe-4S]2+ cluster + 2 S-Adenosyl-L-methionine + 2 Reduced [2Fe-2S] ferredoxin + 8 H+ <=> Dihydrolipoylprotein + [Fe-S] cluster scaffold protein + 2 Hydrogen sulfide + 4 Fe2+ + 2 L-Methionine + 2 5'-Deoxyadenosine + 2 Oxidized [2Fe-2S] ferredoxin (R12424, EC 2.8.1.8). Catalysed by lipoyl synthase: lipA.

Reaction sequence 24
1) L-Ornithine <=> L-Glutamate 5-semialdehyde. L-Ornithine + 2-Oxoglutarate <=> L-Glutamate 5-semialdehyde + L-Glutamate (R00667, EC 2.6.1.13). Catalysed by ornithine--oxo-acid transaminase: rocD (V6V88_13280).
2) L-Glutamate 5-semialdehyde <=> (S)-1-Pyrroline-5-carboxylate. L-Glutamate 5-semialdehyde <=> (S)-1-Pyrroline-5-carboxylate + H2O (R03314). Non-enzymatic.
3) (S)-1-Pyrroline-5-carboxylate <=> L-Proline. L-Proline + NAD+ <=> (S)-1-Pyrroline-5-carboxylate + NADH + H+ (R01248, EC 1.5.1.2). Catalysed by pyrroline-5-carboxylate reductase: proC (V6V88_24950). Alternatively: L-Proline + NADP+ <=> (S)-1-Pyrroline-5-carboxylate + NADPH + H+ (R01251, EC 1.5.1.2). Catalysed by pyrroline-5-carboxylate reductase: proC.
4) L-Proline <=> (S)-1-Pyrroline-5-carboxylate. L-Proline + Quinone <=> (S)-1-Pyrroline-5-carboxylate + Hydroquinone (R01253, EC 1.5.5.2). Catalysed by RHH-type transcriptional regulator, proline utilization regulon repressor / proline dehydrogenase / delta 1-pyrroline-5-carboxylate dehydrogenase: putA (V6V88_16520).

Reaction sequence 25
1) Chorismate <=> Prephenate (R01715, EC 5.4.99.5). Catalysed by chorismate mutase / prephenate dehydratase: pheA (V6V88_07085).
2) Prephenate <=> Phenylpyruvate. Prephenate <=> Phenylpyruvate + H2O + CO2 (R01373, EC 4.2.1.51). Catalysed by chorismate mutase / prephenate dehydratase: pheA.
3) Phenylpyruvate <=> L-Phenylalanine. L-Phenylalanine + 2-Oxoglutarate <=> Phenylpyruvate + L-Glutamate (R00694, EC 2.6.1.9). Catalysed by histidinol-phosphate aminotransferase: hisC.

Reaction sequence 26 (genes listed for only part of it)
1) IMP <=> N6-(1,2-Dicarboxyethyl)-AMP. Reaction R01135.
2) N6-(1,2-Dicarboxyethyl)-AMP <=> AMP. N6-(1,2-Dicarboxyethyl)-AMP <=> Fumarate + AMP (R01083, EC 4.3.2.2). Catalysed by adenylosuccinate lyase: purB.
3) AMP <=> ADP. ATP + AMP <=> 2 ADP (R00127, EC 2.7.4.3). Catalysed by adenylate kinase: adk (V6V88_16625).
4) ADP <=> ATP. ATP + NDP <=> ADP + Nucleoside triphosphate (R00331, EC 2.7.4.6). Catalysed by nucleoside-diphosphate kinase: ndk.

Reaction sequence 27 (genes listed for only part of it)
1) L-Aspartate <=> 4-Phospho-L-aspartate. Reaction R00480.
2) 4-Phospho-L-aspartate <=> L-Aspartate 4-semialdehyde. Reaction R02291 (asd), as in step 2 of reaction sequence 7.
3) L-Aspartate 4-semialdehyde <=> L-2,4-Diaminobutanoate. L-Glutamate + L-Aspartate 4-semialdehyde <=> 2-Oxoglutarate + L-2,4-Diaminobutanoate (R06977, EC 2.6.1.76). Catalysed by diaminobutyrate-2-oxoglutarate transaminase: ectB (V6V88_08650).
4) L-2,4-Diaminobutanoate <=> N(gamma)-Acetyldiaminobutyrate. L-2,4-Diaminobutanoate + Acetyl-CoA <=> N(gamma)-Acetyldiaminobutyrate + CoA (R06978, EC 2.3.1.178). Catalysed by L-2,4-diaminobutyric acid acetyltransferase: ectA (V6V88_08645).
5) N(gamma)-Acetyldiaminobutyrate <=> Ectoine. Reaction R06979.

Reaction sequence 28 (genes listed for only part of it)
1) Sedoheptulose 7-phosphate <=> D-glycero-beta-D-manno-Heptose 7-phosphate. Reaction R05645.
2) D-glycero-beta-D-manno-Heptose 7-phosphate <=> D-glycero-beta-D-manno-Heptose 1,7-bisphosphate. ATP + D-glycero-beta-D-manno-Heptose 7-phosphate <=> ADP + D-glycero-beta-D-manno-Heptose 1,7-bisphosphate (R05646, EC 2.7.1.167). Catalysed by D-glycero-beta-D-manno-heptose-7-phosphate kinase: rfaE1 (V6V88_07130).
3) D-glycero-beta-D-manno-Heptose 1,7-bisphosphate <=> D-glycero-beta-D-manno-Heptose 1-phosphate. D-glycero-beta-D-manno-Heptose 1,7-bisphosphate + H2O <=> D-glycero-beta-D-manno-Heptose 1-phosphate + Orthophosphate (R05647, EC 3.1.3.82). Catalysed by D-glycero-D-manno-heptose 1,7-bisphosphate phosphatase: V6V88_19115.
4) D-glycero-beta-D-manno-Heptose 1-phosphate <=> ADP-D-glycero-beta-D-manno-heptose. Reaction R05644.
5) ADP-D-glycero-beta-D-manno-heptose <=> ADP-L-glycero-beta-D-manno-heptose (R05176, EC 5.1.3.20). Catalysed by ADP-L-glycero-D-manno-heptose 6-epimerase: rfaD (V6V88_07135).

Reaction sequence 29 (genes listed for only part of it)
1) D-Fructose 6-phosphate + D-Glyceraldehyde 3-phosphate <=> D-Erythrose 4-phosphate + D-Xylulose 5-phosphate. Reaction R01067.
2) D-Erythrose 4-phosphate + D-Fructose 6-phosphate <=> Sedoheptulose 7-phosphate + D-Glyceraldehyde 3-phosphate. Sedoheptulose 7-phosphate + D-Glyceraldehyde 3-phosphate <=> D-Erythrose 4-phosphate + D-Fructose 6-phosphate (R08575, EC 2.2.1.2). Catalysed by transaldolase: tal (V6V88_20550).
3) Sedoheptulose 7-phosphate + D-Glyceraldehyde 3-phosphate <=> D-Ribose 5-phosphate + D-Xylulose 5-phosphate. Reaction R01641.
4) D-Xylulose 5-phosphate <=> D-Ribulose 5-phosphate. D-Ribulose 5-phosphate <=> D-Xylulose 5-phosphate (R01529, EC 5.1.3.1). Catalysed by ribulose-phosphate 3-epimerase: rpe (V6V88_01725).
5) D-Ribulose 5-phosphate <=> D-Ribose 5-phosphate. D-Ribose 5-phosphate <=> D-Ribulose 5-phosphate (R01056, EC 5.3.1.6). Catalysed by ribose 5-phosphate isomerase A: rpiA (V6V88_08290).

Reaction sequence 30 (genes listed for only part of it)
1) D-Ribulose 5-phosphate <=> D-Arabinose 5-phosphate. Reaction R01530.
2) D-Arabinose 5-phosphate <=> 3-Deoxy-D-manno-octulosonate 8-phosphate. 3-Deoxy-D-manno-octulosonate 8-phosphate + Orthophosphate <=> Phosphoenolpyruvate + D-Arabinose 5-phosphate + H2O (R03254, EC 2.5.1.55). Catalysed by 2-dehydro-3-deoxyphosphooctonate aldolase (KDO 8-P synthase): kdsA (V6V88_16235).
3) 3-Deoxy-D-manno-octulosonate 8-phosphate <=> 3-Deoxy-D-manno-octulosonate. Reaction R03350.
4) 3-Deoxy-D-manno-octulosonate <=> CMP-3-deoxy-D-manno-octulosonate. CTP + 3-Deoxy-D-manno-octulosonate <=> Diphosphate + CMP-3-deoxy-D-manno-octulosonate (R03351, EC 2.7.7.38). Catalysed by 3-deoxy-manno-octulosonate cytidylyltransferase (CMP-KDO synthetase): kdsB (V6V88_16620).

Reaction sequence 31
1) L-Glutamate <=> gamma-L-Glutamyl-L-cysteine. ATP + L-Glutamate + L-Cysteine <=> ADP + Orthophosphate + gamma-L-Glutamyl-L-cysteine (R00894, EC 6.3.2.2). Catalysed by glutamate---cysteine ligase: gshA (V6V88_02050).
2) gamma-L-Glutamyl-L-cysteine <=> Glutathione. ATP + gamma-L-Glutamyl-L-cysteine + Glycine <=> ADP + Orthophosphate + Glutathione (R00497, EC 6.3.2.3). Catalysed by glutathione synthase: gshB (V6V88_09265).

Reaction sequence 32 (genes listed for only part of it)
1) Phosphatidate <=> CDP-diacylglycerol. Reaction R01799.
2) CDP-diacylglycerol <=> Phosphatidylserine. CDP-diacylglycerol + L-Serine <=> CMP + Phosphatidylserine (R01800, EC 2.7.8.8). Catalysed by CDP-diacylglycerol---serine O-phosphatidyltransferase: pssA (V6V88_05355).
3) Phosphatidylserine <=> Phosphatidylethanolamine. Phosphatidylserine <=> Phosphatidylethanolamine + CO2 (R02055, EC 4.1.1.65). Catalysed by phosphatidylserine decarboxylase: asd (V6V88_13305).

Reaction sequence 33 (genes listed for only part of it)
1) D-Glucose 1-phosphate <=> dTDP-glucose. dTTP + D-Glucose 1-phosphate <=> Diphosphate + dTDP-glucose (R02328, EC 2.7.7.24). Catalysed by glucose-1-phosphate thymidylyltransferase: rfbA (V6V88_26770).
2) dTDP-glucose <=> dTDP-4-oxo-6-deoxy-D-glucose. dTDP-glucose <=> dTDP-4-oxo-6-deoxy-D-glucose + H2O (R06513, EC 4.2.1.46). Catalysed by dTDP-glucose 4,6-dehydratase: rfbB (V6V88_26775).
3) dTDP-4-oxo-6-deoxy-D-glucose <=> dTDP-4-dehydro-beta-L-rhamnose. Reaction R06514.
4) dTDP-4-dehydro-beta-L-rhamnose <=> dTDP-L-rhamnose. Reaction R02777.

Reaction sequence 34 (genes listed for only part of it)
1) 5-(2-Hydroxyethyl)-4-methylthiazole <=> 4-Methyl-5-(2-phosphooxyethyl)thiazole. ATP + 5-(2-Hydroxyethyl)-4-methylthiazole <=> ADP + 4-Methyl-5-(2-phosphooxyethyl)thiazole (R04448, EC 2.7.1.50). Catalysed by hydroxyethylthiazole kinase: thiM (V6V88_15890).
2) New starting compound: 4-Amino-5-hydroxymethyl-2-methylpyrimidine <=> 4-Amino-2-methyl-5-(phosphooxymethyl)pyrimidine. Reaction R03471.
3) 4-Amino-2-methyl-5-(phosphooxymethyl)pyrimidine <=> 4-Amino-5-hydroxymethyl-2-methylpyrimidine diphosphate. Reaction R04509.
4) 4-Amino-5-hydroxymethyl-2-methylpyrimidine diphosphate + 4-Methyl-5-(2-phosphooxyethyl)thiazole <=> Thiamin monophosphate. 4-Amino-5-hydroxymethyl-2-methylpyrimidine diphosphate + 4-Methyl-5-(2-phosphooxyethyl)thiazole <=> Diphosphate + Thiamin monophosphate (R03223, EC 2.5.1.3). Catalysed by thiamine-phosphate pyrophosphorylase: thiE (V6V88_02555).

Reaction sequence 35 (genes listed for only part of it)
1) Malonyl-[acyl-carrier protein] <=> Malonyl-[acp] methyl ester. Reaction R09543.
2) Malonyl-[acp] methyl ester <=> 3-Ketoglutaryl-[acp] methyl ester. Malonyl-[acp] methyl ester + Malonyl-[acyl-carrier protein] <=> 3-Ketoglutaryl-[acp] methyl ester + CO2 + Acyl-carrier protein (R10115, EC 2.3.1.179, 2.3.1.41). Catalysed by 3-oxoacyl-[acyl-carrier-protein] synthase I: V6V88_09895; 3-oxoacyl-[acyl-carrier-protein] synthase II: fabF.
3) 3-Ketoglutaryl-[acp] methyl ester <=> 3-Hydroxyglutaryl-[acp] methyl ester. 3-Ketoglutaryl-[acp] methyl ester + NADPH + H+ <=> 3-Hydroxyglutaryl-[acp] methyl ester + NADP+ (R10116, EC 1.1.1.100). Catalysed by 3-oxoacyl-[acyl-carrier protein] reductase: V6V88_24315.
4) 3-Hydroxyglutaryl-[acp] methyl ester <=> Enoylglutaryl-[acp] methyl ester. 3-Hydroxyglutaryl-[acp] methyl ester <=> Enoylglutaryl-[acp] methyl ester + H2O (R10117, EC 4.2.1.59). Catalysed by 3-hydroxyacyl-[acyl-carrier-protein] dehydratase: fabZ.
5) Enoylglutaryl-[acp] methyl ester <=> Glutaryl-[acp] methyl ester. Enoylglutaryl-[acp] methyl ester + NADPH + H+ <=> Glutaryl-[acp] methyl ester + NADP+ (R10118, EC 1.3.1.10). Catalysed by enoyl-[acyl-carrier protein] reductase I: fabI.
6) Glutaryl-[acp] methyl ester <=> 3-Ketopimeloyl-[acp] methyl ester. Glutaryl-[acp] methyl ester + Malonyl-[acyl-carrier protein] <=> 3-Ketopimeloyl-[acp] methyl ester + CO2 + Acyl-carrier protein (R10119, EC 2.3.1.179, 2.3.1.41). Catalysed by 3-oxoacyl-[acyl-carrier-protein] synthase I: V6V88_09895; 3-oxoacyl-[acyl-carrier-protein] synthase II: fabF.
7) 3-Ketopimeloyl-[acp] methyl ester <=> 3-Hydroxypimeloyl-[acp] methyl ester. 3-Ketopimeloyl-[acp] methyl ester + NADPH + H+ <=> 3-Hydroxypimeloyl-[acp] methyl ester + NADP+ (R10120, EC 1.1.1.100). Catalysed by 3-oxoacyl-[acyl-carrier protein] reductase: V6V88_24315.
8) 3-Hydroxypimeloyl-[acp] methyl ester <=> Enoylpimeloyl-[acp] methyl ester. 3-Hydroxypimeloyl-[acp] methyl ester <=> Enoylpimeloyl-[acp] methyl ester + H2O (R10121, EC 4.2.1.59). Catalysed by 3-hydroxyacyl-[acyl-carrier-protein] dehydratase: fabZ.
9) Enoylpimeloyl-[acp] methyl ester <=> Pimeloyl-[acyl-carrier protein] methyl ester. Enoylpimeloyl-[acp] methyl ester + NADPH + H+ <=> Pimeloyl-[acyl-carrier protein] methyl ester + NADP+ (R10122, EC 1.3.1.10). Catalysed by enoyl-[acyl-carrier protein] reductase I: fabI.
10) Pimeloyl-[acyl-carrier protein] methyl ester <=> Pimeloyl-[acyl-carrier protein]. Reaction R09725.

Reaction sequence 36 (genes listed for only part of it)
1) alpha-D-Glucose <=> alpha-D-Glucose 6-phosphate. Reaction R01786 or R02189 or R09085.
2) alpha-D-Glucose 6-phosphate <=> D-Fructose 6-phosphate (R13199, EC 5.3.1.9). Catalysed by glucose-6-phosphate isomerase: pgi (V6V88_18230), pgi (V6V88_23605).
3) D-Fructose 6-phosphate <=> D-Fructose 1,6-bisphosphate. Reaction R00756 or R05805.
4) D-Fructose 1,6-bisphosphate <=> Glycerone phosphate + D-Glyceraldehyde 3-phosphate. Reaction R01068 (fba), as in step 7 of reaction sequence 11.
5) Glycerone phosphate <=> D-Glyceraldehyde 3-phosphate. Reaction R01015 (tpiA), as in step 6 of reaction sequence 11.
6) D-Glyceraldehyde 3-phosphate <=> 3-Phospho-D-glyceroyl phosphate. Reaction R01061 (gap), as in step 5 of reaction sequence 11.
7) 3-Phospho-D-glyceroyl phosphate <=> 3-Phospho-D-glycerate. Reaction R01512.
8) 3-Phospho-D-glycerate <=> 2-Phospho-D-glycerate. Reaction R01518 (gpmA, V6V88_20530), as in step 3 of reaction sequence 11.
9) 2-Phospho-D-glycerate <=> Phosphoenolpyruvate. Reaction R00658 (eno), as in step 2 of reaction sequence 11.
10) Phosphoenolpyruvate <=> Pyruvate. ATP + Pyruvate <=> ADP + Phosphoenolpyruvate (R00200, EC 2.7.1.40). Catalysed by pyruvate kinase: pyk (V6V88_04170).

Reaction sequence 37 (genes listed for only part of it)
1) D-Glyceraldehyde 3-phosphate + Pyruvate <=> 1-Deoxy-D-xylulose 5-phosphate. Pyruvate + D-Glyceraldehyde 3-phosphate <=> 1-Deoxy-D-xylulose 5-phosphate + CO2 (R05636, EC 2.2.1.7). Catalysed by 1-deoxy-D-xylulose-5-phosphate synthase: dxs (V6V88_07570).
2) 1-Deoxy-D-xylulose 5-phosphate <=> 2-C-Methyl-D-erythritol 4-phosphate. Reaction R05688.
3) 2-C-Methyl-D-erythritol 4-phosphate <=> 4-(Cytidine 5'-diphospho)-2-C-methyl-D-erythritol. 2-C-Methyl-D-erythritol 4-phosphate + CTP <=> 4-(Cytidine 5'-diphospho)-2-C-methyl-D-erythritol + Diphosphate (R05633, EC 2.7.7.60). Catalysed by 2-C-methyl-D-erythritol 4-phosphate cytidylyltransferase: ispD (V6V88_05980).

This pathway is Metabolic pathways - Achromobacter sp. E1.
KEGG pathway achm01100
